AGORA 1.03 Porphyromonas uenonis 60-3: Terpenoid backbone biosynthesis
Organism: Porphyromonas uenonis 60-3
15 reactions and 8 genes.

reaction | equation | compartment | EC | gene rule | PMID
DXPS: 1-deoxy-D-xylulose 5-phosphate synthase | Glyceraldehyde 3-phosphate + H+ + pyruvate => CO2 + 1-deoxy-D-xylulose 5-phosphate | cytosol | 2.2.1.7 | 596327.3.peg.1457 | -
DXPRIr: 1-deoxy-D-xylulose reductoisomerase, reversible | 1-deoxy-D-xylulose 5-phosphate + H+ + NADPH <=> 2-C-methyl-D-erythritol 4-phosphate + NADP+ | cytosol | - | g.2611.peg.29 | -
MEPCT: 2-C-methyl-D-erythritol 4-phosphate cytidylyltransferase | 2-C-methyl-D-erythritol 4-phosphate + CTP + H+ => 4-(cytidine 5-diphospho)-2-C-methyl-D-erythritol + Diphosphate | cytosol | 2.7.7.60 | g.2611.peg.1731 | -
CDPMEK: 4-(cytidine 5-diphospho)-2-C-methyl-D-erythritol kinase | 4-(cytidine 5-diphospho)-2-C-methyl-D-erythritol + ATP => 2-phospho-4-(cytidine 5-diphospho)-2-C-methyl-D-erythritol + ADP + H+ | cytosol | 2.7.1.148 | g.2611.peg.112 | -
MECDPS: 2-C-methyl-D-erythritol 2,4-cyclodiphosphate synthase | 2-phospho-4-(cytidine 5-diphospho)-2-C-methyl-D-erythritol => 2-C-methyl-D-erythritol 2,4-cyclodiphosphate + CMP | cytosol | 4.6.1.12 | g.2611.peg.1070 | -
MECDPDH2: 2C-methyl-D-erythritol 2,4 cyclodiphosphate dehydratase | 2-C-methyl-D-erythritol 2,4-cyclodiphosphate + NADH => 1-hydroxy-2-methyl-2-(E)-butenyl 4-diphosphate + H2O + NAD+ | cytosol | - | g.2611.peg.1455 | -
DMPPS: 1-hydroxy-2-methyl-2-(E)-butenyl 4-diphosphate reductase (dmpp) | 1-hydroxy-2-methyl-2-(E)-butenyl 4-diphosphate + H+ + NADH => Dimethylallyl diphosphate + H2O + NAD+ | cytosol | 1.17.1.2 | g.2611.peg.1422 | -
DMPPS2r: 4-hydroxy-3-methylbut-2-enyl diphosphate reductase (NADP), reversible | 1-hydroxy-2-methyl-2-(E)-butenyl 4-diphosphate + H+ + NADPH <=> Dimethylallyl diphosphate + H2O + NADP+ | cytosol | - | g.2611.peg.1422 | -
IPDPS: 1-hydroxy-2-methyl-2-(E)-butenyl 4-diphosphate reductase (ipdp) | 1-hydroxy-2-methyl-2-(E)-butenyl 4-diphosphate + H+ + NADH => H2O + Isopentenyl diphosphate + NAD+ | cytosol | 1.17.1.2 | g.2611.peg.1422 | -
GGTT: geranylgeranyltranstransferase | 2-trans,6-trans,10-trans-geranylgeranyl diphosphate(3-) + Isopentenyl diphosphate => all-trans-Pentaprenyl diphosphate + Diphosphate | cytosol | 2.5.1.81 | g.2611.peg.46 | -
PPTT: trans-pentaprenyltranstransferase | Isopentenyl diphosphate + all-trans-Pentaprenyl diphosphate => all-trans-Hexaprenyl diphosphate + Diphosphate | cytosol | 2.5.1.- | g.2611.peg.46 | -
HEXTT: trans-hexaprenyltranstransferase | all-trans-Hexaprenyl diphosphate + Isopentenyl diphosphate => all-trans-Heptaprenyl diphosphate + Diphosphate | cytosol | 2.5.1.- | g.2611.peg.46 | -
HETT: all-trans-Heptaprenyltransferase | all-trans-Heptaprenyl diphosphate + Isopentenyl diphosphate => all-trans-Octaprenyl diphosphate + Diphosphate | cytosol | - | g.2611.peg.46 | -
PREN: prenyl transferase | Farnesyl diphosphate + 4 Isopentenyl diphosphate => all-trans-Heptaprenyl diphosphate + 4 Diphosphate | cytosol | - | - | -
IPDPS2: isopentenyl-diphosphateNAD(P)+ oxidoreductase | 1-hydroxy-2-methyl-2-(E)-butenyl 4-diphosphate + H+ + NADPH => H2O + Isopentenyl diphosphate + NADP+ | cytosol | - | g.2611.peg.1422 | -